AGORA 1.03 Parabacteroides gordonii DSM 23371: Biotin metabolism
Organism: Parabacteroides gordonii DSM 23371
7 reactions and 11 genes.

reaction | equation | compartment | EC | gene rule | PMID
8-amino-7-oxononanoate synthase | L-alanine + proton + Pimeloyl-CoA <=> 8-Amino-7-oxononanoate + carbon dioxide + Coenzyme A | cytosol | 2.3.1.47 | g.207225.CDS.1930 or g.207225.CDS.1470 | -
adenosylmethionine-8-amino-7-oxononanoate transaminase | 8-Amino-7-oxononanoate + S-Adenosyl-L-methionine <=> S-Adenosyl-4-methylthio-2-oxobutanoate + 7,8-Diaminononanoate | cytosol | 2.6.1.62 | g.207225.CDS.1338 | -
dethiobiotin synthase | ATP + carbon dioxide + 7,8-Diaminononanoate => ADP + Dethiobiotin + 3 proton + hydrogenphosphate | cytosol | 6.3.3.3 | g.207225.CDS.1954 | -
Biotin synthase | S-Adenosyl-L-methionine + Dethiobiotin + Sulfur => Biotin + 5-Deoxyadenosine + proton + L-methionine | cytosol | 2.8.1.6 | g.207225.CDS.1939 | -
biotin-[acetyl-CoA-carboxylase] ligase, irreversible | Biotinyl-5-AMP + Diphosphate => ATP + Biotin + proton | cytosol | - | g.207225.CDS.2331 | -
biotin-carboxyl-carrier-protein:carbon-dioxide ligase (ADP-forming) | Holocarboxylase (biotin covalent bound to Lys residue of apoC) + ATP + Bicarbonate => ADP + Carboxybiotin-carboxyl-carrier protein + proton + hydrogenphosphate | cytosol | - | (g.207225.CDS.939 or g.207225.CDS.4406) and (g.207225.CDS.830 or g.207225.CDS.4961) and unknown gene and g.207225.CDS.2331 | -
Biotinidase (Biotin) | Biocytin + Water => Biotin + L-lysinium(1+) | cytosol | 3.5.1.12 | g.207225.CDS.1792 | -